Pathway: Valine, leucine and isoleucine degradation - Rhodococcus sp. NyZ502
KEGG pathway rhny00280
Organism: Rhodococcus sp. NyZ502 (Prokaryotes > Bacteria > Actinomycetota > Rhodococcus)
Projected from a reference pathway through KEGG orthologs, so not all of it need apply to this organism.
Only part of this genome's gene assignments is listed here.
Class: Metabolism > Amino acid metabolism

Reactions:
- L-Leucine <=> 4-Methyl-2-oxopentanoate. L-Leucine + 2-Oxoglutarate <=> 4-Methyl-2-oxopentanoate + L-Glutamate (R01090, EC 2.6.1.42). Catalysed by branched-chain amino acid aminotransferase: ACBG85_16920.
- 4-Methyl-2-oxopentanoate + Thiamin diphosphate => 3-Methyl-1-hydroxybutyl-ThPP. 4-Methyl-2-oxopentanoate + Thiamin diphosphate <=> 3-Methyl-1-hydroxybutyl-ThPP + CO2 (R07601, EC 1.2.4.4). Catalysed by 2-oxoisovalerate dehydrogenase E1 component subunit alpha: pdhA (ACBG85_18885), pdhA (ACBG85_28725); 2-oxoisovalerate dehydrogenase E1 component subunit beta: ACBG85_28720.
- 3-Methyl-1-hydroxybutyl-ThPP + Enzyme N6-(lipoyl)lysine <=> [Dihydrolipoyllysine-residue (2-methylpropanoyl)transferase] S-(3-methylbutanoyl)dihydrolipoyllysine + Thiamin diphosphate (R07602, EC 1.2.4.4). Catalysed by 2-oxoisovalerate dehydrogenase E1 component subunit alpha: pdhA; 2-oxoisovalerate dehydrogenase E1 component subunit beta: ACBG85_28720.
- Enzyme N6-(dihydrolipoyl)lysine => Enzyme N6-(lipoyl)lysine. Enzyme N6-(dihydrolipoyl)lysine + NAD+ <=> Enzyme N6-(lipoyl)lysine + NADH + H+ (R07618, EC 1.8.1.4). Catalysed by dihydrolipoyl dehydrogenase: lpdA (ACBG85_07700), lpdA (ACBG85_21850), lpdA (ACBG85_23895), lpdA (ACBG85_28710).
- (R)-Methylmalonyl-CoA <=> Succinyl-CoA (R00833, EC 5.4.99.2). Catalysed by methylmalonyl-CoA mutase: mutA (ACBG85_14495), scpA (ACBG85_14500).
- 3-Methyl-2-oxobutanoic acid + Thiamin diphosphate => 2-Methyl-1-hydroxypropyl-ThPP. 3-Methyl-2-oxobutanoic acid + Thiamin diphosphate <=> 2-Methyl-1-hydroxypropyl-ThPP + CO2 (R07599, EC 1.2.4.4). Catalysed by 2-oxoisovalerate dehydrogenase E1 component subunit alpha: pdhA; 2-oxoisovalerate dehydrogenase E1 component subunit beta: ACBG85_28720.
- 2-Methyl-1-hydroxypropyl-ThPP + Enzyme N6-(lipoyl)lysine <=> [Dihydrolipoyllysine-residue (2-methylpropanoyl)transferase] S-(2-methylpropanoyl)dihydrolipoyllysine + Thiamin diphosphate (R07600, EC 1.2.4.4). Catalysed by 2-oxoisovalerate dehydrogenase E1 component subunit alpha: pdhA; 2-oxoisovalerate dehydrogenase E1 component subunit beta: ACBG85_28720.
- (S)-3-Methyl-2-oxopentanoic acid + Thiamin diphosphate => 2-Methyl-1-hydroxybutyl-ThPP. (S)-3-Methyl-2-oxopentanoic acid + Thiamin diphosphate <=> 2-Methyl-1-hydroxybutyl-ThPP + CO2 (R07603, EC 1.2.4.4). Catalysed by 2-oxoisovalerate dehydrogenase E1 component subunit alpha: pdhA; 2-oxoisovalerate dehydrogenase E1 component subunit beta: ACBG85_28720.
- Enzyme N6-(lipoyl)lysine + 2-Methyl-1-hydroxybutyl-ThPP => [Dihydrolipoyllysine-residue (2-methylpropanoyl)transferase] S-(2-methylbutanoyl)dihydrolipoyllysine + Thiamin diphosphate. 2-Methyl-1-hydroxybutyl-ThPP + Enzyme N6-(lipoyl)lysine <=> [Dihydrolipoyllysine-residue (2-methylpropanoyl)transferase] S-(2-methylbutanoyl)dihydrolipoyllysine + Thiamin diphosphate (R07604, EC 1.2.4.4). Catalysed by 2-oxoisovalerate dehydrogenase E1 component subunit alpha: pdhA; 2-oxoisovalerate dehydrogenase E1 component subunit beta: ACBG85_28720.
- 2-Methylacetoacetyl-CoA => Propanoyl-CoA + Acetyl-CoA. Propanoyl-CoA + Acetyl-CoA <=> CoA + 2-Methylacetoacetyl-CoA (R00927, EC 2.3.1.16). Catalysed by acetyl-CoA acyltransferase: ACBG85_02215, ACBG85_07085, ACBG85_24215, ACBG85_26910, ACBG85_29355.
- Acetyl-CoA <=> Acetoacetyl-CoA. 2 Acetyl-CoA <=> CoA + Acetoacetyl-CoA (R00238, EC 2.3.1.16). Catalysed by acetyl-CoA acyltransferase: ACBG85_02215, ACBG85_07085, ACBG85_24215, ACBG85_26910, ACBG85_29355.
- (S)-3-Hydroxyisobutyrate <=> (S)-Methylmalonate semialdehyde. (S)-3-Hydroxyisobutyrate + NAD+ <=> (S)-Methylmalonate semialdehyde + NADH + H+ (R05066, EC 1.1.1.31). Catalysed by 3-hydroxyisobutyrate dehydrogenase: mmsB (ACBG85_18745).
- L-Valine <=> 3-Methyl-2-oxobutanoic acid. L-Valine + 2-Oxoglutarate <=> 3-Methyl-2-oxobutanoic acid + L-Glutamate (R01214, EC 2.6.1.42). Catalysed by branched-chain amino acid aminotransferase: ACBG85_16920.
- L-Valine <=> 3-Methyl-2-oxobutanoic acid. L-Valine + H2O + NAD+ <=> 3-Methyl-2-oxobutanoic acid + Ammonia + NADH + H+ (R01434, EC 1.4.1.23). Catalysed by valine dehydrogenase (NAD+): ACBG85_19005.
- L-Isoleucine <=> (S)-3-Methyl-2-oxopentanoic acid. L-Isoleucine + 2-Oxoglutarate <=> (S)-3-Methyl-2-oxopentanoic acid + L-Glutamate (R02199, EC 2.6.1.42). Catalysed by branched-chain amino acid aminotransferase: ACBG85_16920.
- L-3-Aminoisobutanoate <=> (S)-Methylmalonate semialdehyde. L-3-Aminoisobutanoate + 2-Oxoglutarate <=> (S)-Methylmalonate semialdehyde + L-Glutamate (R04188, EC 2.6.1.22). Catalysed by 4-aminobutyrate aminotransferase / (S)-3-amino-2-methylpropionate transaminase / 5-aminovalerate transaminase: gabT (ACBG85_03090), gabT (ACBG85_25310), gabT (ACBG85_26550).
